One subsystem of SRR9275414.asm1 (Gibbons-Lab/2021_microbiome_course_data), a genome-scale metabolic model of an organism or community that the file does not name: 4 reactions and 3 genes.
The model file names no subsystems; reactions are grouped by the subsystem or pathway that their identifiers have in BiGG, VMH, KEGG or MetaCyc, so a group may be only a fragment of its pathway.

1. Isocitrate:NADP+ oxidoreductase (decarboxylating)
   Isocitrate + NADP+ ⇌ H+ + NADPH + Oxalosuccinate  (cytosol)
   Genes: k79_188_16

2. Oxalosuccinate carboxy-lyase (2-oxoglutarate-forming)
   H+ + Oxalosuccinate → 2-Oxoglutarate + CO2  (cytosol)
   Genes: k79_188_16

3. Phosphofructokinase (s7p)
   ATP + Sedoheptulose 7-phosphate → ADP + Sedoheptulose 1,7-bisphosphate + H+  (cytosol)
   Genes: k79_188_21

4. Succinate dehydrogenase dehydrogenase (menaquinone 8 as acceptor)
   FAD + 2 H+ + Menaquinone 7 + Succinate → FADH2 + Fumarate + Menaquinol 7  (cytosol)
   Genes: k79_208_43

Genes: k79_188_16, k79_188_21, k79_208_43

Subsystem: Energy Production and Conversion